Pathway: Carbon fixation in photosynthetic organisms - Mycobacterium tuberculosis variant bovis BCG Korea 1168P
KEGG pathway mbk00710
Organism: Mycobacterium tuberculosis variant bovis BCG Korea 1168P (Prokaryotes > Bacteria > Actinomycetota > Mycobacterium)
Genes are placed on KEGG's reference pathway by orthology. The organism may not use every step.
Only part of this genome's gene assignments is listed here.
Class: Metabolism > Energy metabolism

Reductive pentose phosphate cycle (Calvin cycle) (module M00165, partly present)
1. CO2 + D-Ribulose 1,5-bisphosphate => 3-Phospho-D-glycerate. Reaction R00024.
2. 3-Phospho-D-glycerate => 3-Phospho-D-glyceroyl phosphate. ATP + 3-Phospho-D-glycerate <=> ADP + 3-Phospho-D-glyceroyl phosphate (R01512, EC 2.7.2.3). Catalysed by phosphoglycerate kinase: K60_015390.
3. 3-Phospho-D-glyceroyl phosphate => D-Glyceraldehyde 3-phosphate. D-Glyceraldehyde 3-phosphate + Orthophosphate + NAD+ <=> 3-Phospho-D-glyceroyl phosphate + NADH + H+ (R01061, EC 1.2.1.12). Catalysed by glyceraldehyde 3-phosphate dehydrogenase (phosphorylating): K60_015380.
4. D-Glyceraldehyde 3-phosphate <=> Glycerone phosphate (R01015, EC 5.3.1.1). Catalysed by triosephosphate isomerase (TIM): K60_015400.
5. D-Glyceraldehyde 3-phosphate + Glycerone phosphate => D-Fructose 1,6-bisphosphate. D-Fructose 1,6-bisphosphate <=> Glycerone phosphate + D-Glyceraldehyde 3-phosphate (R01068, EC 4.1.2.13). Catalysed by fructose-bisphosphate aldolase, class II: K60_003830.
6. D-Fructose 1,6-bisphosphate => D-Fructose 6-phosphate. D-Fructose 1,6-bisphosphate + H2O <=> D-Fructose 6-phosphate + Orthophosphate (R00762, EC 3.1.3.11). Catalysed by fructose-1,6-bisphosphatase II: K60_011840.
7. D-Fructose 6-phosphate + D-Glyceraldehyde 3-phosphate <=> D-Erythrose 4-phosphate + D-Xylulose 5-phosphate (R01067, EC 2.2.1.1). Catalysed by transketolase: K60_015550.
8. D-Erythrose 4-phosphate + Glycerone phosphate => Sedoheptulose 1,7-bisphosphate. Sedoheptulose 1,7-bisphosphate <=> Glycerone phosphate + D-Erythrose 4-phosphate (R01829, EC 4.1.2.13). Catalysed by fructose-bisphosphate aldolase, class II: K60_003830.
9. From the product of step 7: D-Erythrose 4-phosphate + D-Fructose 6-phosphate => Sedoheptulose 7-phosphate + D-Glyceraldehyde 3-phosphate. Sedoheptulose 7-phosphate + D-Glyceraldehyde 3-phosphate <=> D-Erythrose 4-phosphate + D-Fructose 6-phosphate (R08575, EC 2.2.1.2). Catalysed by transaldolase: K60_015540.
10. From the product of step 8: Sedoheptulose 1,7-bisphosphate => Sedoheptulose 7-phosphate. Reaction R01845.
11. Sedoheptulose 7-phosphate + D-Glyceraldehyde 3-phosphate <=> D-Ribose 5-phosphate + D-Xylulose 5-phosphate (R01641, EC 2.2.1.1). Catalysed by transketolase: K60_015550.
12. D-Ribose 5-phosphate <=> D-Ribulose 5-phosphate (R01056, EC 5.3.1.6). Catalysed by ribose 5-phosphate isomerase B: K60_025600.
13. From the product of step 11: D-Xylulose 5-phosphate => D-Ribulose 5-phosphate. D-Ribulose 5-phosphate <=> D-Xylulose 5-phosphate (R01529, EC 5.1.3.1). Catalysed by ribulose-phosphate 3-epimerase: K60_015110.
14. D-Ribulose 5-phosphate => D-Ribulose 1,5-bisphosphate. Reaction R01523.

Further reactions
- Oxaloacetate => (S)-Malate. (S)-Malate + NAD+ <=> Oxaloacetate + NADH + H+ (R00342, EC 1.1.1.37). Catalysed by malate dehydrogenase: K60_013310.
- Pyruvate => Phosphoenolpyruvate. ATP + Pyruvate + Orthophosphate <=> AMP + Phosphoenolpyruvate + Diphosphate (R00206, EC 2.7.9.1). Catalysed by pyruvate, orthophosphate dikinase: K60_012130.
